One subsystem of AGORA 1.03 Bilophila wadsworthia 3_1_6, a genome-scale metabolic model of Bilophila wadsworthia 3_1_6: 127 reactions and 17 genes.

reaction | equation | compartment | EC | gene rule | PMID
2-methylpropionyl-ACPmalonyl-[acyl-carrier-protein] C-acyltransferase (decarboxylating) | 2-methylpropionyl-ACP,isobutyryl-ACP + H+ + Malonyl-[acyl-carrier protein] => 4-methyl-3-oxo-pentanoyl-ACP + acyl carrier protein + CO2 | cytosol | - | (563192.3.peg.1393 and 563192.3.peg.2009) or (563192.3.peg.2006 and 563192.3.peg.2009) | -
4-methyl-3-oxo-pentanoyl-ACPNADP+ oxidoreductase | 4-methyl-3-oxo-pentanoyl-ACP + H+ + NADPH <=> 4-methyl-3-hydroxy-pentanoyl-ACP + NADP+ | cytosol | - | 563192.3.peg.1357 or 563192.3.peg.2008 or 563192.3.peg.3405 or 563192.3.peg.3803 or 563192.3.peg.4074 or 563192.3.peg.453 or 563192.3.peg.81 | -
4-methyl-3-hydroxy-pentanoyl-ACP hydro-lyase | 4-methyl-3-hydroxy-pentanoyl-ACP => 4-methyl-trans-pent-2-enoyl-ACP + H2O | cytosol | - | 563192.3.peg.3305 | -
4-methyl-trans-pent-2-enoyl-ACPNAD+ oxidoreductase (A-specific) | 4-methyl-trans-pent-2-enoyl-ACP + H+ + NADH => 4-methyl-pentanoyl-ACP + NAD+ | cytosol | - | 563192.3.peg.3523 | -
4-methyl-pentanoyl-ACPmalonyl-[acyl-carrier-protein] C-acyltransferase (decarboxylating) | 4-methyl-pentanoyl-ACP + H+ + Malonyl-[acyl-carrier protein] => 6-methyl-3-oxo-heptanoyl-ACP + acyl carrier protein + CO2 | cytosol | - | (563192.3.peg.1393 and 563192.3.peg.2009) or (563192.3.peg.2006 and 563192.3.peg.2009) | -
6-methyl-3-oxo-heptanoyl-ACPNADP+ oxidoreductase | 6-methyl-3-oxo-heptanoyl-ACP + H+ + NADPH <=> 6-methyl-3-hydroxy-heptanoyl-ACP + NADP+ | cytosol | - | 563192.3.peg.1357 or 563192.3.peg.2008 or 563192.3.peg.3405 or 563192.3.peg.3803 or 563192.3.peg.4074 or 563192.3.peg.453 or 563192.3.peg.81 | -
6-methyl-3-hydroxy-heptanoyl-ACP hydro-lyase | 6-methyl-3-hydroxy-heptanoyl-ACP => 6-methyl-trans-hept-2-enoyl-ACP + H2O | cytosol | - | 563192.3.peg.3305 | -
6-methyl-trans-hept-2-enoyl-ACPNAD+ oxidoreductase (A-specific) | 6-methyl-trans-hept-2-enoyl-ACP + H+ + NADH => 6-methyl-heptanoyl-ACP + NAD+ | cytosol | - | 563192.3.peg.3523 | -
6-methyl-heptanoyl-ACPmalonyl-[acyl-carrier-protein] C-acyltransferase (decarboxylating) | 6-methyl-heptanoyl-ACP + H+ + Malonyl-[acyl-carrier protein] => 8-methyl-3-oxo-nonanoyl-ACP + acyl carrier protein + CO2 | cytosol | - | (563192.3.peg.1393 and 563192.3.peg.2009) or (563192.3.peg.2006 and 563192.3.peg.2009) | -
8-methyl-3-oxo-nonanoyl-ACPNADP+ oxidoreductase | 8-methyl-3-oxo-nonanoyl-ACP + H+ + NADPH <=> 8-methyl-3-hydroxy-nonanoyl-ACP + NADP+ | cytosol | - | 563192.3.peg.1357 or 563192.3.peg.2008 or 563192.3.peg.3405 or 563192.3.peg.3803 or 563192.3.peg.4074 or 563192.3.peg.453 or 563192.3.peg.81 | -
8-methyl-3-hydroxy-nonanoyl-ACP hydro-lyase | 8-methyl-3-hydroxy-nonanoyl-ACP => 8-methyl-trans-non-2-enoyl-ACP + H2O | cytosol | - | 563192.3.peg.3305 | -
8-methyl-trans-non-2-enoyl-ACPNAD+ oxidoreductase (A-specific) | 8-methyl-trans-non-2-enoyl-ACP + H+ + NADH => 8-methyl-nonanoyl-ACP + NAD+ | cytosol | - | 563192.3.peg.3523 | -
8-methyl-nonanoyl-ACPmalonyl-[acyl-carrier-protein] C-acyltransferase (decarboxylating) | 8-methyl-nonanoyl-ACP + H+ + Malonyl-[acyl-carrier protein] => 10-methyl-3-oxo-undecanoyl-ACP + acyl carrier protein + CO2 | cytosol | - | (563192.3.peg.1393 and 563192.3.peg.2009) or (563192.3.peg.2006 and 563192.3.peg.2009) | -
10-methyl-3-oxo-undecanoyl-ACPNADP+ oxidoreductase | 10-methyl-3-oxo-undecanoyl-ACP + H+ + NADPH <=> 10-methyl-3-hydroxy-undecanoyl-ACP + NADP+ | cytosol | - | 563192.3.peg.1357 or 563192.3.peg.2008 or 563192.3.peg.3405 or 563192.3.peg.3803 or 563192.3.peg.4074 or 563192.3.peg.453 or 563192.3.peg.81 | -
10-methyl-3-hydroxy-undecanoyl-ACP hydro-lyase | 10-methyl-3-hydroxy-undecanoyl-ACP => 10-methyl-trans-undec-2-enoyl-ACP + H2O | cytosol | - | 563192.3.peg.3305 | -
10-methyl-trans-undec-2-enoyl-ACPNAD+ oxidoreductase (A-specific) | 10-methyl-trans-undec-2-enoyl-ACP + H+ + NADH => 10-methyl-undecanoyl-ACP + NAD+ | cytosol | - | 563192.3.peg.3523 | -
10-methyl-undecanoyl-ACPmalonyl-[acyl-carrier-protein] C-acyltransferase (decarboxylating) | 10-methyl-undecanoyl-ACP + H+ + Malonyl-[acyl-carrier protein] => 12-methyl-3-oxo-tridecanoyl-ACP + acyl carrier protein + CO2 | cytosol | - | (563192.3.peg.1393 and 563192.3.peg.2009) or (563192.3.peg.2006 and 563192.3.peg.2009) | -
12-methyl-3-oxo-tridecanoyl-ACPNADP+ oxidoreductase | 12-methyl-3-oxo-tridecanoyl-ACP + H+ + NADPH <=> 12-methyl-3-hydroxy-tridecanoyl-ACP + NADP+ | cytosol | - | 563192.3.peg.1357 or 563192.3.peg.2008 or 563192.3.peg.3405 or 563192.3.peg.3803 or 563192.3.peg.4074 or 563192.3.peg.453 or 563192.3.peg.81 | -
12-methyl-3-hydroxy-tridecanoyl-ACP hydro-lyase | 12-methyl-3-hydroxy-tridecanoyl-ACP => 12-methyl-trans-tridec-2-enoyl-ACP + H2O | cytosol | - | 563192.3.peg.3305 | -
12-methyl-trans-tridec-2-enoyl-ACPNAD+ oxidoreductase (A-specific) | 12-methyl-trans-tridec-2-enoyl-ACP + H+ + NADH => 12-methyl-tridecanoyl-ACP + NAD+ | cytosol | - | 563192.3.peg.3523 | -
12-methyl-tridecanoyl-ACPmalonyl-[acyl-carrier-protein] C-acyltransferase (decarboxylating) | 12-methyl-tridecanoyl-ACP + H+ + Malonyl-[acyl-carrier protein] => 14-methyl-3-oxo-pentadecanoyl-ACP + acyl carrier protein + CO2 | cytosol | - | (563192.3.peg.1393 and 563192.3.peg.2009) or (563192.3.peg.2006 and 563192.3.peg.2009) | -
14-methyl-3-oxo-pentadecanoyl-ACPNADP+ oxidoreductase | 14-methyl-3-oxo-pentadecanoyl-ACP + H+ + NADPH <=> 14-methyl-3-hydroxy-pentadecanoyl-ACP + NADP+ | cytosol | - | 563192.3.peg.1357 or 563192.3.peg.2008 or 563192.3.peg.3405 or 563192.3.peg.3803 or 563192.3.peg.4074 or 563192.3.peg.453 or 563192.3.peg.81 | -
14-methyl-3-hydroxy-pentadecanoyl-ACP hydro-lyase | 14-methyl-3-hydroxy-pentadecanoyl-ACP => 14-methyl-trans-pentadec-2-enoyl-ACP + H2O | cytosol | - | 563192.3.peg.3305 | -
14-methyl-trans-pentadec-2-enoyl-ACPNAD+ oxidoreductase (A-specific) | 14-methyl-trans-pentadec-2-enoyl-ACP + H+ + NADH => 14-methyl-pentadecanoyl-ACP + NAD+ | cytosol | - | 563192.3.peg.3523 | -
acyl-[acyl-carrier-protein] synthetase  (n-C12:0) | acyl carrier protein + ATP + laurate => AMP + Dodecanoyl-ACP (n-C12:0ACP) + Diphosphate | cytosol | 6.2.1. | - | -
3-oxoacyl-[acyl-carrier-protein] synthase (n-C14:0) | Dodecanoyl-ACP (n-C12:0ACP) + H+ + Malonyl-[acyl-carrier protein] => 3-Oxotetradecanoyl-[acyl-carrier protein] + acyl carrier protein + CO2 | cytosol | 2.3.1.86 | (563192.3.peg.1393 and 563192.3.peg.2009) or (563192.3.peg.2006 and 563192.3.peg.2009) | -
3-oxoacyl-[acyl-carrier-protein] reductase (n-C14:0) | 3-Oxotetradecanoyl-[acyl-carrier protein] + H+ + NADPH <=> (R)-3-Hydroxytetradecanoyl-[acyl-carrier protein] + NADP+ | cytosol | 1.1.1.100, 2.3.1.-, 2.3.1.85 | 563192.3.peg.1357 or 563192.3.peg.2008 or 563192.3.peg.3405 or 563192.3.peg.3803 or 563192.3.peg.4074 or 563192.3.peg.453 or 563192.3.peg.81 | -
3-hydroxyacyl-[acyl-carrier-protein] dehydratase (n-C14:0) | (R)-3-Hydroxytetradecanoyl-[acyl-carrier protein] => H2O + trans-Tetradec-2-enoyl-[acyl-carrier protein] | cytosol | 2.3.1.-, 2.3.1.85, 2.3.1.86 | 563192.3.peg.3305 | -
enoyl-[acyl-carrier-protein] reductase (NADH) (n-C14:0) | H+ + NADH + trans-Tetradec-2-enoyl-[acyl-carrier protein] => Myristoyl-ACP (n-C14:0ACP) + NAD+ | cytosol | 2.3.1.- | 563192.3.peg.3523 | -
3-oxoacyl-[acyl-carrier-protein] synthase (n-C16:0) | H+ + Malonyl-[acyl-carrier protein] + Myristoyl-ACP (n-C14:0ACP) => 3-Oxohexadecanoyl-[acyl-carrier protein] + acyl carrier protein + CO2 | cytosol | 2.3.1.86 | (563192.3.peg.1393 and 563192.3.peg.2009) or (563192.3.peg.2006 and 563192.3.peg.2009) | -
3-oxoacyl-[acyl-carrier-protein] reductase (n-C16:0) | 3-Oxohexadecanoyl-[acyl-carrier protein] + H+ + NADPH <=> R-3-hydroxypalmitoyl-[acyl-carrier protein] + NADP+ | cytosol | 1.1.1.100, 2.3.1.-, 2.3.1.85 | 563192.3.peg.1357 or 563192.3.peg.2008 or 563192.3.peg.3405 or 563192.3.peg.3803 or 563192.3.peg.4074 or 563192.3.peg.453 or 563192.3.peg.81 | -
3-hydroxyacyl-[acyl-carrier-protein] dehydratase (n-C16:0) | R-3-hydroxypalmitoyl-[acyl-carrier protein] => H2O + trans-Hexadec-2-enoyl-[acyl-carrier protein] | cytosol | 2.3.1.-, 2.3.1.85, 2.3.1.86 | 563192.3.peg.3305 | -
enoyl-[acyl-carrier-protein] reductase (NADH) (n-C16:0) | H+ + NADH + trans-Hexadec-2-enoyl-[acyl-carrier protein] => NAD+ + Palmitoyl-ACP (n-C16:0ACP) | cytosol | 1.3.1.9 | 563192.3.peg.3523 | -
3-oxoacyl-[acyl-carrier-protein] synthase (n-C18:0) | H+ + Malonyl-[acyl-carrier protein] + Palmitoyl-ACP (n-C16:0ACP) => 3-Oxooctadecanoyl-[acyl-carrier protein] + acyl carrier protein + CO2 | cytosol | 2.3.1.41 | (563192.3.peg.1393 and 563192.3.peg.2009) or (563192.3.peg.2006 and 563192.3.peg.2009) | -
3-oxoacyl-[acyl-carrier-protein] reductase (n-C18:0) | 3-Oxooctadecanoyl-[acyl-carrier protein] + H+ + NADPH <=> (R)-3-Hydroxyoctadecanoyl-[acyl-carrier protein] + NADP+ | cytosol | 1.1.1.100 | 563192.3.peg.1357 or 563192.3.peg.2008 or 563192.3.peg.3405 or 563192.3.peg.3803 or 563192.3.peg.4074 or 563192.3.peg.453 or 563192.3.peg.81 | -
3-hydroxyacyl-[acyl-carrier-protein] dehydratase (n-C18:0) | (R)-3-Hydroxyoctadecanoyl-[acyl-carrier protein] => H2O + trans-octadec-2-enoyl-[acyl-carrier protein] | cytosol | 2.3.1.-, 4.2.1.-, 4.2.1.61 | 563192.3.peg.3305 | -
enoyl-[acyl-carrier-protein] reductase (NADH) (n-C18:0) | H+ + NADH + trans-octadec-2-enoyl-[acyl-carrier protein] => NAD+ + Octadecanoyl-ACP (n-C18:0ACP) | cytosol | 1.3.1.9 | 563192.3.peg.3523 | -
3-hydroxy-palmetoyl-ACP synthesis | 2 H+ + Malonyl-[acyl-carrier protein] + Myristoyl-ACP (n-C14:0ACP) + NADPH => R-3-hydroxypalmitoyl-[acyl-carrier protein] + acyl carrier protein + CO2 + NADP+ | cytosol | - | - | -
3-methylbutanoyl-ACPmalonyl-[acyl-carrier-protein] C-acyltransferase (decarboxylating) | 3-methylbutanoyl-ACP,isovaleryl-ACP + H+ + Malonyl-[acyl-carrier protein] => 5-methyl-3-oxo-hexanoyl-ACP + acyl carrier protein + CO2 | cytosol | - | (563192.3.peg.1393 and 563192.3.peg.2009) or (563192.3.peg.2006 and 563192.3.peg.2009) | -
5-methyl-3-oxo-hexanoyl-ACPNADP+ oxidoreductase | 5-methyl-3-oxo-hexanoyl-ACP + H+ + NADPH <=> 5-methyl-3-hydroxy-hexanoyl-ACP + NADP+ | cytosol | - | 563192.3.peg.1357 or 563192.3.peg.2008 or 563192.3.peg.3405 or 563192.3.peg.3803 or 563192.3.peg.4074 or 563192.3.peg.453 or 563192.3.peg.81 | -
5-methyl-3-hydroxy-hexanoyl-ACP hydro-lyase | 5-methyl-3-hydroxy-hexanoyl-ACP => 5-methyl-trans-hex-2-enoyl-ACP + H2O | cytosol | - | 563192.3.peg.3305 | -
5-methyl-trans-hex-2-enoyl-ACPNAD+ oxidoreductase (A-specific) | 5-methyl-trans-hex-2-enoyl-ACP + H+ + NADH => 5-methyl-hexanoyl-ACP + NAD+ | cytosol | - | 563192.3.peg.3523 | -
5-methyl-hexanoyl-ACPmalonyl-[acyl-carrier-protein] C-acyltransferase (decarboxylating) | 5-methyl-hexanoyl-ACP + H+ + Malonyl-[acyl-carrier protein] => 7-methyl-3-oxo-octanoyl-ACP + acyl carrier protein + CO2 | cytosol | - | (563192.3.peg.1393 and 563192.3.peg.2009) or (563192.3.peg.2006 and 563192.3.peg.2009) | -
7-methyl-3-oxo-octanoyl-ACPNADP+ oxidoreductase | 7-methyl-3-oxo-octanoyl-ACP + H+ + NADPH <=> 7-methyl-3-hydroxy-octanoyl-ACP + NADP+ | cytosol | - | 563192.3.peg.1357 or 563192.3.peg.2008 or 563192.3.peg.3405 or 563192.3.peg.3803 or 563192.3.peg.4074 or 563192.3.peg.453 or 563192.3.peg.81 | -
7-methyl-3-hydroxy-octanoyl-ACP hydro-lyase | 7-methyl-3-hydroxy-octanoyl-ACP => 7-methyl-trans-oct-2-enoyl-ACP + H2O | cytosol | - | 563192.3.peg.3305 | -
7-methyl-trans-oct-2-enoyl-ACPNAD+ oxidoreductase (A-specific) | 7-methyl-trans-oct-2-enoyl-ACP + H+ + NADH => 7-methyl-octanoyl-ACP + NAD+ | cytosol | - | 563192.3.peg.3523 | -
7-methyl-octanoyl-ACPmalonyl-[acyl-carrier-protein] C-acyltransferase (decarboxylating) | 7-methyl-octanoyl-ACP + H+ + Malonyl-[acyl-carrier protein] => 9-methyl-3-oxo-decanoyl-ACP + acyl carrier protein + CO2 | cytosol | - | (563192.3.peg.1393 and 563192.3.peg.2009) or (563192.3.peg.2006 and 563192.3.peg.2009) | -
9-methyl-3-oxo-decanoyl-ACPNADP+ oxidoreductase | 9-methyl-3-oxo-decanoyl-ACP + H+ + NADPH <=> 9-methyl-3-hydroxy-decanoyl-ACP + NADP+ | cytosol | - | 563192.3.peg.1357 or 563192.3.peg.2008 or 563192.3.peg.3405 or 563192.3.peg.3803 or 563192.3.peg.4074 or 563192.3.peg.453 or 563192.3.peg.81 | -
9-methyl-3-hydroxy-decanoyl-ACP hydro-lyase | 9-methyl-3-hydroxy-decanoyl-ACP => 9-methyl-trans-dec-2-enoyl-ACP + H2O | cytosol | - | 563192.3.peg.3305 | -
9-methyl-trans-dec-2-enoyl-ACPNAD+ oxidoreductase (A-specific) | 9-methyl-trans-dec-2-enoyl-ACP + H+ + NADH => 9-methyl-decanoyl-ACP + NAD+ | cytosol | - | 563192.3.peg.3523 | -
9-methyl-decanoyl-ACPmalonyl-[acyl-carrier-protein] C-acyltransferase (decarboxylating) | 9-methyl-decanoyl-ACP + H+ + Malonyl-[acyl-carrier protein] => 11-methyl-3-oxo-dodecanoyl-ACP + acyl carrier protein + CO2 | cytosol | - | (563192.3.peg.1393 and 563192.3.peg.2009) or (563192.3.peg.2006 and 563192.3.peg.2009) | -
11-methyl-3-oxo-dodecanoyl-ACPNADP+ oxidoreductase | 11-methyl-3-oxo-dodecanoyl-ACP + H+ + NADPH <=> 11-methyl-3-hydroxy-dodecanoyl-ACP + NADP+ | cytosol | - | 563192.3.peg.1357 or 563192.3.peg.2008 or 563192.3.peg.3405 or 563192.3.peg.3803 or 563192.3.peg.4074 or 563192.3.peg.453 or 563192.3.peg.81 | -
11-methyl-3-hydroxy-dodecanoyl-ACP hydro-lyase | 11-methyl-3-hydroxy-dodecanoyl-ACP => 11-methyl-trans-dodec-2-enoyl-ACP + H2O | cytosol | - | 563192.3.peg.3305 | -
11-methyl-trans-dodec-2-enoyl-ACPNAD+ oxidoreductase (A-specific) | 11-methyl-trans-dodec-2-enoyl-ACP + H+ + NADH => 11-methyl-dodecanoyl-ACP + NAD+ | cytosol | - | 563192.3.peg.3523 | -
11-methyl-dodecanoyl-ACPmalonyl-[acyl-carrier-protein] C-acyltransferase (decarboxylating) | 11-methyl-dodecanoyl-ACP + H+ + Malonyl-[acyl-carrier protein] => 13-methyl-3-oxo-tetra-decanoyl-ACP + acyl carrier protein + CO2 | cytosol | - | (563192.3.peg.1393 and 563192.3.peg.2009) or (563192.3.peg.2006 and 563192.3.peg.2009) | -
13-methyl-3-oxo-tetra-decanoyl-ACPNADP+ oxidoreductase | 13-methyl-3-oxo-tetra-decanoyl-ACP + H+ + NADPH <=> 13-methyl-3-hydroxy-tetra-decanoyl-ACP + NADP+ | cytosol | - | 563192.3.peg.1357 or 563192.3.peg.2008 or 563192.3.peg.3405 or 563192.3.peg.3803 or 563192.3.peg.4074 or 563192.3.peg.453 or 563192.3.peg.81 | -
13-methyl-3-hydroxy-tetra-decanoyl-ACP hydro-lyase | 13-methyl-3-hydroxy-tetra-decanoyl-ACP => 13-methyl-trans-tetra-dec-2-enoyl-ACP + H2O | cytosol | - | 563192.3.peg.3305 | -
13-methyl-trans-tetra-dec-2-enoyl-ACPNAD+ oxidoreductase (A-specific) | 13-methyl-trans-tetra-dec-2-enoyl-ACP + H+ + NADH => 13-methyl-tetra-decanoyl-ACP + NAD+ | cytosol | - | 563192.3.peg.3523 | -
13-methyl-tetra-decanoyl-ACPmalonyl-[acyl-carrier-protein] C-acyltransferase (decarboxylating) | 13-methyl-tetra-decanoyl-ACP + H+ + Malonyl-[acyl-carrier protein] => 15-methyl-3-oxo-hexa-decanoyl-ACP + acyl carrier protein + CO2 | cytosol | - | (563192.3.peg.1393 and 563192.3.peg.2009) or (563192.3.peg.2006 and 563192.3.peg.2009) | -
15-methyl-3-oxo-hexa-decanoyl-ACPNADP+ oxidoreductase | 15-methyl-3-oxo-hexa-decanoyl-ACP + H+ + NADPH <=> 15-methyl-3-hydroxy-hexa-decanoyl-ACP + NADP+ | cytosol | - | 563192.3.peg.1357 or 563192.3.peg.2008 or 563192.3.peg.3405 or 563192.3.peg.3803 or 563192.3.peg.4074 or 563192.3.peg.453 or 563192.3.peg.81 | -
15-methyl-3-hydroxy-hexa-decanoyl-ACP hydro-lyase | 15-methyl-3-hydroxy-hexa-decanoyl-ACP => 15-methyl-trans-hexa-dec-2-enoyl-ACP + H2O | cytosol | - | 563192.3.peg.3305 | -
15-methyl-trans-hexa-dec-2-enoyl-ACPNAD+ oxidoreductase (A-specific) | 15-methyl-trans-hexa-dec-2-enoyl-ACP + H+ + NADH => 15-methyl-hexa-decanoyl-ACP + NAD+ | cytosol | - | 563192.3.peg.3523 | -
4-methyl-3-oxo-hexanoyl-ACPmalonyl-[acyl-carrier-protein] C-acyltransferase (decarboxylating) | 2-methylbutanoyl-ACP,2-methylbutyryl-ACP + H+ + Malonyl-[acyl-carrier protein] => 4-methyl-3-oxo-hexanoyl-ACP + acyl carrier protein + CO2 | cytosol | - | (563192.3.peg.1393 and 563192.3.peg.2009) or (563192.3.peg.2006 and 563192.3.peg.2009) | -
4-methyl-3-oxo-hexanoyl-ACPNADP+ oxidoreductase | 4-methyl-3-oxo-hexanoyl-ACP + H+ + NADPH <=> 4-methyl-3-hydroxy-hexanoyl-ACP + NADP+ | cytosol | - | 563192.3.peg.1357 or 563192.3.peg.2008 or 563192.3.peg.3405 or 563192.3.peg.3803 or 563192.3.peg.4074 or 563192.3.peg.453 or 563192.3.peg.81 | -
4-methyl-3-hydroxy-hexanoyl-ACP hydro-lyase | 4-methyl-3-hydroxy-hexanoyl-ACP => 4-methyl-trans-hex-2-enoyl-ACP + H2O | cytosol | - | 563192.3.peg.3305 | -
4-methyl-trans-hex-2-enoyl-ACPNAD+ oxidoreductase (A-specific) | 4-methyl-trans-hex-2-enoyl-ACP + H+ + NADH => 4-methyl-hexanoyl-ACP + NAD+ | cytosol | - | 563192.3.peg.3523 | -
4-methyl-hexanoyl-ACPmalonyl-[acyl-carrier-protein] C-acyltransferase (decarboxylating) | 4-methyl-hexanoyl-ACP + H+ + Malonyl-[acyl-carrier protein] => 6-methyl-3-oxo-octanoyl-ACP + acyl carrier protein + CO2 | cytosol | - | (563192.3.peg.1393 and 563192.3.peg.2009) or (563192.3.peg.2006 and 563192.3.peg.2009) | -
6-methyl-3-oxo-octanoyl-ACPNADP+ oxidoreductase | 6-methyl-3-oxo-octanoyl-ACP + H+ + NADPH <=> 6-methyl-3-hydroxy-octanoyl-ACP + NADP+ | cytosol | - | 563192.3.peg.1357 or 563192.3.peg.2008 or 563192.3.peg.3405 or 563192.3.peg.3803 or 563192.3.peg.4074 or 563192.3.peg.453 or 563192.3.peg.81 | -
6-methyl-3-hydroxy-octanoyl-ACP hydro-lyase | 6-methyl-3-hydroxy-octanoyl-ACP => 6-methyl-trans-oct-2-enoyl-ACP + H2O | cytosol | - | 563192.3.peg.3305 | -
6-methyl-trans-oct-2-enoyl-ACPNAD+ oxidoreductase (A-specific) | 6-methyl-trans-oct-2-enoyl-ACP + H+ + NADH => 6-methyl-octanoyl-ACP + NAD+ | cytosol | - | 563192.3.peg.3523 | -
6-methyl-octanoyl-ACPmalonyl-[acyl-carrier-protein] C-acyltransferase (decarboxylating) | 6-methyl-octanoyl-ACP + H+ + Malonyl-[acyl-carrier protein] => 8-methyl-3-oxo-decanoyl-ACP + acyl carrier protein + CO2 | cytosol | - | (563192.3.peg.1393 and 563192.3.peg.2009) or (563192.3.peg.2006 and 563192.3.peg.2009) | -
8-methyl-3-oxo-decanoyl-ACPNADP+ oxidoreductase | 8-methyl-3-oxo-decanoyl-ACP + H+ + NADPH <=> 8-methyl-3-hydroxy-decanoyl-ACP + NADP+ | cytosol | - | 563192.3.peg.1357 or 563192.3.peg.2008 or 563192.3.peg.3405 or 563192.3.peg.3803 or 563192.3.peg.4074 or 563192.3.peg.453 or 563192.3.peg.81 | -
8-methyl-3-hydroxy-decanoyl-ACP hydro-lyase | 8-methyl-3-hydroxy-decanoyl-ACP => 8-methyl-trans-dec-2-enoyl-ACP + H2O | cytosol | - | 563192.3.peg.3305 | -
8-methyl-trans-dec-2-enoyl-ACPNAD+ oxidoreductase (A-specific) | 8-methyl-trans-dec-2-enoyl-ACP + H+ + NADH => 8-methyl-decanoyl-ACP + NAD+ | cytosol | - | 563192.3.peg.3523 | -
8-methyl-decanoyl-ACPmalonyl-[acyl-carrier-protein] C-acyltransferase (decarboxylating) | 8-methyl-decanoyl-ACP + H+ + Malonyl-[acyl-carrier protein] => 10-methyl-3-oxo-dodecanoyl-ACP + acyl carrier protein + CO2 | cytosol | - | (563192.3.peg.1393 and 563192.3.peg.2009) or (563192.3.peg.2006 and 563192.3.peg.2009) | -
10-methyl-3-oxo-dodecanoyl-ACPNADP+ oxidoreductase | 10-methyl-3-oxo-dodecanoyl-ACP + H+ + NADPH <=> 10-methyl-3-hydroxy-dodecanoyl-ACP + NADP+ | cytosol | - | 563192.3.peg.1357 or 563192.3.peg.2008 or 563192.3.peg.3405 or 563192.3.peg.3803 or 563192.3.peg.4074 or 563192.3.peg.453 or 563192.3.peg.81 | -
10-methyl-3-hydroxy-dodecanoyl-ACP hydro-lyase | 10-methyl-3-hydroxy-dodecanoyl-ACP => 10-methyl-trans-dodec-2-enoyl-ACP + H2O | cytosol | - | 563192.3.peg.3305 | -
10-methyl-trans-dodec-2-enoyl-ACPNAD+ oxidoreductase (A-specific) | 10-methyl-trans-dodec-2-enoyl-ACP + H+ + NADH => 10-methyl-dodecanoyl-ACP + NAD+ | cytosol | - | 563192.3.peg.3523 | -
10-methyl-dodecanoyl-ACPmalonyl-[acyl-carrier-protein] C-acyltransferase (decarboxylating) | 10-methyl-dodecanoyl-ACP + H+ + Malonyl-[acyl-carrier protein] => 12-methyl-3-oxo-tetra-decanoyl-ACP + acyl carrier protein + CO2 | cytosol | - | (563192.3.peg.1393 and 563192.3.peg.2009) or (563192.3.peg.2006 and 563192.3.peg.2009) | -
12-methyl-3-oxo-tetra-decanoyl-ACPNADP+ oxidoreductase | 12-methyl-3-oxo-tetra-decanoyl-ACP + H+ + NADPH <=> 12-methyl-3-hydroxy-tetra-decanoyl-ACP + NADP+ | cytosol | - | 563192.3.peg.1357 or 563192.3.peg.2008 or 563192.3.peg.3405 or 563192.3.peg.3803 or 563192.3.peg.4074 or 563192.3.peg.453 or 563192.3.peg.81 | -
12-methyl-3-hydroxy-tetra-decanoyl-ACP hydro-lyase | 12-methyl-3-hydroxy-tetra-decanoyl-ACP => 12-methyl-trans-tetra-dec-2-enoyl-ACP + H2O | cytosol | - | 563192.3.peg.3305 | -
12-methyl-trans-tetra-dec-2-enoyl-ACPNAD+ oxidoreductase (A-specific) | 12-methyl-trans-tetra-dec-2-enoyl-ACP + H+ + NADH => 12-methyl-tetra-decanoyl-ACP + NAD+ | cytosol | - | 563192.3.peg.3523 | -
12-methyl-tetra-decanoyl-ACPmalonyl-[acyl-carrier-protein] C-acyltransferase (decarboxylating) | 12-methyl-tetra-decanoyl-ACP + H+ + Malonyl-[acyl-carrier protein] => 14-methyl-3-oxo-hexa-decanoyl-ACP + acyl carrier protein + CO2 | cytosol | - | (563192.3.peg.1393 and 563192.3.peg.2009) or (563192.3.peg.2006 and 563192.3.peg.2009) | -
14-methyl-3-oxo-hexa-decanoyl-ACPNADP+ oxidoreductase | 14-methyl-3-oxo-hexa-decanoyl-ACP + H+ + NADPH <=> 14-methyl-3-hydroxy-hexa-decanoyl-ACP + NADP+ | cytosol | - | 563192.3.peg.1357 or 563192.3.peg.2008 or 563192.3.peg.3405 or 563192.3.peg.3803 or 563192.3.peg.4074 or 563192.3.peg.453 or 563192.3.peg.81 | -
14-methyl-3-hydroxy-hexa-decanoyl-ACP hydro-lyase | 14-methyl-3-hydroxy-hexa-decanoyl-ACP => 14-methyl-trans-hexa-dec-2-enoyl-ACP + H2O | cytosol | - | 563192.3.peg.3305 | -
14-methyl-trans-hexa-dec-2-enoyl-ACPNAD+ oxidoreductase (A-specific) | 14-methyl-trans-hexa-dec-2-enoyl-ACP + H+ + NADH => 14-methyl-hexa-decanoyl-ACP + NAD+ | cytosol | - | 563192.3.peg.3523 | -
3-hydroxyacyl-CoA ((R)-3-hydroxybutanoyl-CoA) | (R)-3-hydroxybutanoyl-CoA(4-) <=> crotonoyl-CoA(4-) + H2O | cytosol | - | 563192.3.peg.40 | -
fatty-acid--CoA ligase (tetradecanoate) | ATP + CoA + tetradecanoate (n-C14:0) <=> AMP + Diphosphate + Tetradecanoyl-CoA (n-C14:0CoA) | cytosol | - | 563192.3.peg.1364 or 563192.3.peg.1613 or 563192.3.peg.2844 | -
fatty-acid--CoA ligase (hexadecanoate) | ATP + CoA + Hexadecanoate (n-C16:0) <=> AMP + Palmitoyl-CoA (n-C16:0CoA) + Diphosphate | cytosol | 6.2.1.3 | 563192.3.peg.1364 or 563192.3.peg.1613 or 563192.3.peg.2844 | -
Fatty-Acid- Coenzyme A Ligase (Hexadecenoate) | ATP + CoA + Hexadecenoate (n-C16:1) <=> AMP + Hexadecenoyl-CoA (n-C16:1CoA) + Diphosphate | cytosol | - | 563192.3.peg.1364 or 563192.3.peg.1613 or 563192.3.peg.2844 | -
fatty-acid--CoA ligase (octadecanoate) | ATP + CoA + octadecanoate (n-C18:0) <=> AMP + Diphosphate + Stearoyl-CoA (n-C18:0CoA) | cytosol | 6.2.1.3 | 563192.3.peg.1364 or 563192.3.peg.1613 or 563192.3.peg.2844 | -
fatty-acid--CoA ligase (octadecenoate) | ATP + CoA + octadecenoate (n-C18:1) <=> AMP + Octadecenoyl-CoA (n-C18:1CoA) + Diphosphate | cytosol | - | 563192.3.peg.1364 or 563192.3.peg.1613 or 563192.3.peg.2844 | -
fatty-acid--CoA ligase (ANTEISO15) | ATP + CoA + Fatty acid (Anteiso-C15:0) <=> fa4coa,Anteiso-C15:0 CoA Anteisopentadecanoyl-CoA + AMP + Diphosphate | cytosol | - | 563192.3.peg.1364 or 563192.3.peg.1613 or 563192.3.peg.2844 | -
fatty-acid--CoA ligase (ANTEISO17) | ATP + CoA + Fatty acid (Anteiso-C17:0) <=> fa12coa,Anteiso-C17:0 CoA Anteisoheptadecanoyl-CoA + AMP + Diphosphate | cytosol | - | 563192.3.peg.1364 or 563192.3.peg.1613 or 563192.3.peg.2844 | -
fatty-acid--CoA ligase (ISO14) | ATP + CoA + Fatty acid (Iso-C14:0) <=> AMP + fa1coa,Iso-C14:0 CoA Isotetradecanoyl-CoA + Diphosphate | cytosol | - | 563192.3.peg.1364 or 563192.3.peg.1613 or 563192.3.peg.2844 | -
fatty-acid--CoA ligase (ISO15) | ATP + CoA + Fatty acid (Iso-C15:0) <=> AMP + fa3coa,Iso-C15:0 CoA Isopentadecanoyl-CoA + Diphosphate | cytosol | - | 563192.3.peg.1364 or 563192.3.peg.1613 or 563192.3.peg.2844 | -
fatty-acid--CoA ligase (ISO16) | ATP + CoA + Fatty acid (iso-C16:0) <=> AMP + fa6coa,Iso-C16:0 CoA Isohexadecanoyl-CoA + Diphosphate | cytosol | - | 563192.3.peg.1364 or 563192.3.peg.1613 or 563192.3.peg.2844 | -
fatty-acid--CoA ligase (ISO17) | ATP + CoA + Fatty acid (Iso-C17:0) <=> AMP + fa11coa, Iso-C17:0 CoA Isoheptadecanoyl-CoA + Diphosphate | cytosol | - | 563192.3.peg.1364 or 563192.3.peg.1613 or 563192.3.peg.2844 | -
3-hydroxyacyl-CoA dehydrogenase (acetoacetyl-CoA) | Acetoacetyl-CoA + H+ + NADH <=> (S)-3-hydroxybutanoyl-CoA(4-) + NAD+ | cytosol | 1.1.1.35 | 563192.3.peg.42 | -
3-hydroxyacyl-CoA dehydrogenase (3-oxohexanoyl-CoA) | 3-Oxohexanoyl-CoA + H+ + NADH <=> (S)-3-Hydroxyhexanoyl-CoA + NAD+ | cytosol | 1.1.1.211, 1.1.1.35 | 563192.3.peg.42 | -
3-hydroxyacyl-CoA dehydrogenase (3-oxooctanoyl-CoA) | 3-Oxooctanoyl-CoA + H+ + NADH <=> (S)-3-Hydroxyoctanoyl-CoA + NAD+ | cytosol | 1.1.1.211, 1.1.1.35 | 563192.3.peg.42 | -
3-hydroxyacyl-CoA dehydrogenase (3-oxodecanoyl-CoA) | 3-Oxodecanoyl-CoA + H+ + NADH <=> (S)-3-Hydroxydecanoyl-CoA + NAD+ | cytosol | 1.1.1.211, 1.1.1.35 | 563192.3.peg.42 | -
3-hydroxyacyl-CoA dehydrogenase (3-oxododecanoyl-CoA) | 3-Oxododecanoyl-CoA + H+ + NADH <=> (S)-3-Hydroxydodecanoyl-CoA + NAD+ | cytosol | 1.1.1.211, 1.1.1.35 | 563192.3.peg.42 | -
3-hydroxyacyl-CoA dehydrogenase (3-oxotetradecanoyl-CoA) | 3-Oxotetradecanoyl-CoA + H+ + NADH <=> (S)-3-Hydroxytetradecanoyl-CoA + NAD+ | cytosol | 1.1.1.211, 1.1.1.35 | 563192.3.peg.42 | -
3-hydroxyacyl-CoA dehydrogenase (3-oxohexadecanoyl-CoA) | 3-oxopalmitoyl-CoA(4-) + H+ + NADH <=> (S)-3-Hydroxyhexadecanoyl-CoA + NAD+ | cytosol | 1.1.1.211, 1.1.1.35 | 563192.3.peg.42 | -
3-hydroxyacyl-CoA dehydrogenase (2-Methylacetoacetyl-CoA) | (2S,3S)-3-hydroxy-2-methylbutanoyl-CoA(4-) + NAD+ <=> 2-methylacetoacetyl-CoA(4-) + H+ + NADH | cytosol | 1.1.1.178, 1.1.1.35 | 563192.3.peg.42 | -
3-hydroxyadipyl-CoA dehydrogenase (NADH) | (3S)-3-Hydroxyadipyl-CoA + NAD+ => H+ + NADH + 3-Oxoadipyl-CoA | cytosol | 1.1.1.157, 1.1.1.35 | 563192.3.peg.42 | -
beta-ketoacyl-ACP synthase | Acetyl-ACP + H+ + Malonyl-[acyl-carrier protein] => acyl carrier protein + Acetoacetyl-ACP + CO2 | cytosol | 2.3.1.-, 2.3.1.179, 2.3.1.180 | (563192.3.peg.1393 and 563192.3.peg.2009) or (563192.3.peg.2006 and 563192.3.peg.2009) | -
3-oxoacyl-[acyl-carrier-protein] reductase (n-C4:0) | Acetoacetyl-ACP + H+ + NADPH <=> (3R)-3-Hydroxyacyl-[acyl-carrier protein] + NADP+ | cytosol | 1.1.1.100 | 563192.3.peg.1357 or 563192.3.peg.2008 or 563192.3.peg.3405 or 563192.3.peg.3803 or 563192.3.peg.4074 or 563192.3.peg.453 or 563192.3.peg.81 | -
3-hydroxyacyl-[acyl-carrier-protein] dehydratase (n-C4:0) | (3R)-3-Hydroxyacyl-[acyl-carrier protein] => But-2-enoyl-[acyl-carrier protein] + H2O | cytosol | 4.2.1.58 | 563192.3.peg.3305 | -
enoyl-[acyl-carrier-protein] reductase (NADH) (n-C4:0) | But-2-enoyl-[acyl-carrier protein] + H+ + NADH => Butyryl-ACP (n-C4:0ACP) + NAD+ | cytosol | 2.3.1.- | 563192.3.peg.3523 | -
3-oxoacyl-[acyl-carrier-protein] synthase (n-C6:0) | Butyryl-ACP (n-C4:0ACP) + H+ + Malonyl-[acyl-carrier protein] => 3-Oxohexanoyl-[acyl-carrier protein] + acyl carrier protein + CO2 | cytosol | 2.3.1.86 | (563192.3.peg.1393 and 563192.3.peg.2009) or (563192.3.peg.2006 and 563192.3.peg.2009) | -
3-oxoacyl-[acyl-carrier-protein] reductase (n-C6:0) | 3-Oxohexanoyl-[acyl-carrier protein] + H+ + NADPH <=> (R)-3-Hydroxyhexanoyl-[acyl-carrier protein] + NADP+ | cytosol | 1.1.1.100, 2.3.1.-, 2.3.1.85 | 563192.3.peg.1357 or 563192.3.peg.2008 or 563192.3.peg.3405 or 563192.3.peg.3803 or 563192.3.peg.4074 or 563192.3.peg.453 or 563192.3.peg.81 | -
3-hydroxyacyl-[acyl-carrier-protein] dehydratase (n-C6:0) | (R)-3-Hydroxyhexanoyl-[acyl-carrier protein] => H2O + trans-Hex-2-enoyl-[acyl-carrier protein] | cytosol | 2.3.1.-, 2.3.1.85, 2.3.1.86 | 563192.3.peg.3305 | -
enoyl-[acyl-carrier-protein] reductase (NADH) (n-C6:0) | H+ + NADH + trans-Hex-2-enoyl-[acyl-carrier protein] => Hexanoyl-ACP (n-C6:0ACP) + NAD+ | cytosol | 2.3.1.- | 563192.3.peg.3523 | -
3-oxoacyl-[acyl-carrier-protein] synthase (n-C8:0) | H+ + Hexanoyl-ACP (n-C6:0ACP) + Malonyl-[acyl-carrier protein] => 3-Oxooctanoyl-[acyl-carrier protein] + acyl carrier protein + CO2 | cytosol | 2.3.1.86 | (563192.3.peg.1393 and 563192.3.peg.2009) or (563192.3.peg.2006 and 563192.3.peg.2009) | -
3-oxoacyl-[acyl-carrier-protein] reductase (n-C8:0) | 3-Oxooctanoyl-[acyl-carrier protein] + H+ + NADPH <=> (R)-3-Hydroxyoctanoyl-[acyl-carrier protein] + NADP+ | cytosol | 1.1.1.100, 2.3.1.-, 2.3.1.85 | 563192.3.peg.1357 or 563192.3.peg.2008 or 563192.3.peg.3405 or 563192.3.peg.3803 or 563192.3.peg.4074 or 563192.3.peg.453 or 563192.3.peg.81 | -
3-hydroxyacyl-[acyl-carrier-protein] dehydratase (n-C8:0) | (R)-3-Hydroxyoctanoyl-[acyl-carrier protein] => H2O + trans-Oct-2-enoyl-[acyl-carrier protein] | cytosol | 2.3.1.-, 2.3.1.85, 2.3.1.86 | 563192.3.peg.3305 | -
enoyl-[acyl-carrier-protein] reductase (NADH) (n-C8:0) | H+ + NADH + trans-Oct-2-enoyl-[acyl-carrier protein] => NAD+ + Octanoyl-ACP (n-C8:0ACP) | cytosol | 2.3.1.- | 563192.3.peg.3523 | -
3-oxoacyl-[acyl-carrier-protein] synthase (n-C10:0) | H+ + Malonyl-[acyl-carrier protein] + Octanoyl-ACP (n-C8:0ACP) => 3-Oxodecanoyl-[acyl-carrier protein] + acyl carrier protein + CO2 | cytosol | 2.3.1.86 | (563192.3.peg.1393 and 563192.3.peg.2009) or (563192.3.peg.2006 and 563192.3.peg.2009) | -
3-oxoacyl-[acyl-carrier-protein] reductase (n-C10:0) | 3-Oxodecanoyl-[acyl-carrier protein] + H+ + NADPH <=> (R)-3-Hydroxydecanoyl-[acyl-carrier protein] + NADP+ | cytosol | 1.1.1.100, 2.3.1.-, 2.3.1.85 | 563192.3.peg.1357 or 563192.3.peg.2008 or 563192.3.peg.3405 or 563192.3.peg.3803 or 563192.3.peg.4074 or 563192.3.peg.453 or 563192.3.peg.81 | -
3-hydroxyacyl-[acyl-carrier-protein] dehydratase (n-C10:0) | (R)-3-Hydroxydecanoyl-[acyl-carrier protein] => H2O + trans-Dec-2-enoyl-[acyl-carrier protein] | cytosol | 2.3.1.-, 2.3.1.85, 2.3.1.86 | 563192.3.peg.3305 | -
enoyl-[acyl-carrier-protein] reductase (NADH) (n-C10:0) | H+ + NADH + trans-Dec-2-enoyl-[acyl-carrier protein] => Decanoyl-ACP (n-C10:0ACP) + NAD+ | cytosol | 2.3.1.- | 563192.3.peg.3523 | -
3-oxoacyl-[acyl-carrier-protein] synthase (n-C12:0) | Decanoyl-ACP (n-C10:0ACP) + H+ + Malonyl-[acyl-carrier protein] => 3-Oxododecanoyl-[acyl-carrier protein] + acyl carrier protein + CO2 | cytosol | 2.3.1.86 | (563192.3.peg.1393 and 563192.3.peg.2009) or (563192.3.peg.2006 and 563192.3.peg.2009) | -
3-oxoacyl-[acyl-carrier-protein] reductase (n-C12:0) | 3-Oxododecanoyl-[acyl-carrier protein] + H+ + NADPH <=> (R)-3-Hydroxydodecanoyl-[acyl-carrier protein] + NADP+ | cytosol | 1.1.1.100, 2.3.1.-, 2.3.1.85 | 563192.3.peg.1357 or 563192.3.peg.2008 or 563192.3.peg.3405 or 563192.3.peg.3803 or 563192.3.peg.4074 or 563192.3.peg.453 or 563192.3.peg.81 | -
3-hydroxyacyl-[acyl-carrier-protein] dehydratase (n-C12:0) | (R)-3-Hydroxydodecanoyl-[acyl-carrier protein] => H2O + trans-Dodec-2-enoyl-[acyl-carrier protein] | cytosol | 2.3.1.-, 2.3.1.85, 2.3.1.86 | 563192.3.peg.3305 | -
enoyl-[acyl-carrier-protein] reductase (NADH) (n-C12:0) | H+ + NADH + trans-Dodec-2-enoyl-[acyl-carrier protein] => Dodecanoyl-ACP (n-C12:0ACP) + NAD+ | cytosol | 2.3.1.- | 563192.3.peg.3523 | -

Genes: 563192.3.peg.3305, 563192.3.peg.1357, 563192.3.peg.2008, 563192.3.peg.3405, 563192.3.peg.3803, 563192.3.peg.4074, 563192.3.peg.453, 563192.3.peg.81, 563192.3.peg.1393, 563192.3.peg.2009, 563192.3.peg.2006, 563192.3.peg.3523, 563192.3.peg.40, 563192.3.peg.1364, 563192.3.peg.1613, 563192.3.peg.2844, 563192.3.peg.42

Subsystem: Fatty acid synthesis